One subsystem of AGORA2 Streptococcus pneumoniae GA04175, a genome-scale metabolic model of Streptococcus pneumoniae GA04175, version 2.01: 18 reactions and 1 gene.

- chorismate → 4-hydroxybenzoate + Pyruvate in the cytosol. Chorismate pyruvate lyase (EC 4.1.3.40), no gene assigned.
- 4-hydroxybenzoate + all-trans-Octaprenyl diphosphate → 3-Octaprenyl-4-hydroxybenzoate + Diphosphate in the cytosol. Hydroxybenzoate octaprenyltransferase (EC 2.5.1.39), no gene assigned.
- 3-Octaprenyl-4-hydroxybenzoate + H+ → 2-Octaprenylphenol + CO2 in the cytosol. Octaprenyl-hydroxybenzoate decarboxylase (EC 4.1.1.-), no gene assigned.
- 2-Octaprenylphenol + 2 ATP + 3 H2O + NAD+ → 2-Octaprenyl-6-hydroxyphenol + 2 ADP + 3 H+ + NADH + 2 phosphate in the cytosol. 2-Octaprenylphenol hydroxylase (anaerobic), no gene assigned.
- 2-Octaprenyl-6-hydroxyphenol + S-Adenosyl-L-methionine → 2-Octaprenyl-6-methoxyphenol + S-Adenosyl-L-homocysteine + H+ in the cytosol. 2-octaprenyl-6-hydroxyphenol methylase (EC 2.1.1.222, 2.1.1.64), no gene assigned.
- 2-Octaprenyl-6-methoxyphenol + 2 ATP + 3 H2O + NAD+ → 2-Octaprenyl-6-methoxy-1,4-benzoquinol + 2 ADP + 3 H+ + NADH + 2 phosphate in the cytosol. 2-octaprenyl-6-methoxyphenol hydroxylase (anaerobic) (EC 1.14.13.-), no gene assigned.
- 2-Octaprenyl-6-methoxy-1,4-benzoquinol + S-Adenosyl-L-methionine → 2-Octaprenyl-3-methyl-6-methoxy- 1,4-benzoquinol + S-Adenosyl-L-homocysteine + H+ in the cytosol. 2-Octaprenyl-6-methoxy-benzoquinol methylase (EC 2.1.1.201), no gene assigned.
- 2-Octaprenyl-3-methyl-6-methoxy- 1,4-benzoquinol + 2 ATP + 3 H2O + NAD+ → 2-Octaprenyl-3-methyl-5-hydroxy-6-methoxy-1,4-benzoquinol + 2 ADP + 3 H+ + NADH + 2 phosphate in the cytosol. 2-Octaprenyl-3-methyl-6-methoxy-1,4-benzoquinol hydroxylase (anaerobic) (EC 1.14.13.-), no gene assigned.
- 2-Octaprenyl-3-methyl-5-hydroxy-6-methoxy-1,4-benzoquinol + S-Adenosyl-L-methionine → S-Adenosyl-L-homocysteine + H+ + Ubiquinol-8 in the cytosol. 3-Dimethylubiquinonol 3-methyltransferase (EC 2.1.1.64), no gene assigned.
- S-Adenosyl-L-homocysteine + H+ + Menaquinone 7 → 2-Demethylmenaquinone 7 + S-Adenosyl-L-methionine in the cytosol. S-adenosylmethione:2-demthylmenaquinone methyltransferase (menaquinone 7), reversed (EC 2.1.1.163), no gene assigned.
- 2-Demethylmenaquinone 7 + CO2 + NADH + Diphosphate → 1,4-Dihydroxy-2-naphthoate + all-trans-Heptaprenyl diphosphate + NAD+ in the cytosol. 1,4-dihydroxy-2-naphthoate polyprenyltransferase (EC 2.5.1.74), no gene assigned.
- 1,4-Dihydroxy-2-naphthoate + H+ + all-trans-Octaprenyl diphosphate → 2-Demethylmenaquinol 8 + CO2 + Diphosphate in the cytosol. 1,4-dihydroxy-2-naphthoate octaprenyltransferase (EC 2.5.1.74), no gene assigned.
- 2-Demethylmenaquinone 8 + S-Adenosyl-L-methionine ⇌ S-Adenosyl-L-homocysteine + H+ + Menaquinone 8 in the cytosol. S-adenosylmethione:2-demthylmenaquinone methyltransferase (menaquinone 8), encoded by 760745.3.1573.peg.
- 2-Oxoglutarate + H+ + Isochorismate ⇌ 2-Succinyl-6-hydroxy-2,4-cyclohexadiene-1-carboxylate + CO2 + Pyruvate in the cytosol. 2 succinyl 6 hydroxy 2 4 cyclohexadiene 1 carboxylate synthase (EC 4.2.99.20, 2.2.1.9), no gene assigned.
- 2-Succinyl-6-hydroxy-2,4-cyclohexadiene-1-carboxylate → H2O + o-Succinylbenzoate in the cytosol. O-succinylbenzoate-CoA synthase (EC 4.2.1.-), no gene assigned.
- ATP + CoA + o-Succinylbenzoate → AMP + Diphosphate + O-Succinylbenzoyl-CoA in the cytosol. o-succinylbenzoate-CoA ligase (EC 6.2.1.26), no gene assigned.
- O-Succinylbenzoyl-CoA → CoA + 1,4-Dihydroxy-2-naphthoate in the cytosol. naphthoate synthase (EC 4.1.3.36), no gene assigned.
- chorismate ⇌ Isochorismate in the cytosol. isochorismate synthase (EC 5.4.99.6), no gene assigned.

Subsystem: Ubiquinone and other terpenoid-quinone biosynthesis